One subsystem of blankName (QuantitativeBiology/ai-hackathon-humangem), a genome-scale metabolic model of Homo sapiens: 12 reactions and 2 genes.

1. N6-D-Biotinyl-L-lysine amidohydrolase, EC 3.5.1.12
   biocytin + H2O => biotin + lysine  (nucleus)
   Genes: BTD

2. N6-D-Biotinyl-L-lysine amidohydrolase, EC 3.5.1.12
   biocytin + H2O => biotin + lysine  (extracellular)
   Genes: BTD

3. N6-D-Biotinyl-L-lysine amidohydrolase, EC 3.5.1.12
   biocytin + H2O => biotin + lysine  (cytosol)
   Genes: BTD

4. biotin:CoA ligase (AMP-forming), EC 6.3.4.9, 6.3.4.10, 6.3.4.11, 6.3.4.15
   ATP + biotin + H+ => biotinyl-5-AMP + PPi  (cytosol)
   Genes: HLCS

5. Biotinyl-5'-AMP:apo-[carboxylase] ligase (AMP-forming), EC 6.3.4.9, 6.3.4.10, 6.3.4.11, 6.3.4.15
   apoC-lys + biotinyl-5-AMP => AMP + apoC-lys_btn + H+  (cytosol)
   Genes: HLCS

6. MAR07671, EC 3.4.-.-
   apoC-lys_btn + H2O => MAM00185c + biocytin  (cytosol)

7. MAR07669
   MAM00185c + lysine => apoC-lys + H+ + H2O  (cytosol)

8. Apocarboxylase Formation, Mitochondrial
   lysine + MAM00185m => H+ + H2O + apoC-lys  (mitochondria)

9. Holocarboxylase Synthestase (Biotin Protein Ligase), Mitochondrial, EC 3.5.1.12
   apoC-lys + biotinyl-5-AMP => AMP + H+ + apoC-lys_btn  (mitochondria)
   Genes: HLCS

10. Proteolysis of ApoC-Lys-Biotin, Mitochondrial
   H2O + apoC-lys_btn => MAM00185m + biocytin  (mitochondria)

11. Biotinidase (Biotin), Mitochondrial, EC 3.5.1.12
   H2O + biocytin => lysine + biotin  (mitochondria)
   Genes: BTD
   Evidence: PMID 12459313, 15059618

12. Biotin-[Acetyl Coenzyme A-Carboxylase] Ligase, Mitochondrial, EC 6.3.4.15
   ATP + H+ + biotin => PPi + biotinyl-5-AMP  (mitochondria)
   Genes: HLCS
   Evidence: PMID 12459313, 7842009

Genes: BTD, HLCS

Subsystem: Biotin metabolism